Path2Models BMID000000140488: Fructose and mannose metabolism
Organism: Rickettsia typhi str. TH1527
1 reaction and 1 gene.
The model assigns no subsystems; reactions are grouped by the KEGG pathway of their KEGG reaction, so a group may be only a fragment of its pathway. Arrows are two-way because the pipeline did not curate directions.

reaction | equation | compartment | EC | gene rule | PMID
D-mannose 6-phosphate 1,6-phosphomutase | alpha-D-mannose 1-phosphate(2-) <=> D-mannopyranose 6-phosphate(2-) | intracellular | 5.4.2.8 | RTTH1527_02410 | -